KBase model GCF_000355765.4: Fructose and mannose metabolism
Organism: Nitrosospira lacus
5 reactions and 5 genes.
The model file names no subsystems; reactions are grouped by the subsystem or pathway that their identifiers have in BiGG, VMH, KEGG or MetaCyc, so a group may be only a fragment of its pathway.

1. D-Fructose 1-phosphate D-glyceraldehyde-3-phosphate-lyase, EC 4.1.2.13
   D-fructose-1-phosphate <=> Glycerone-phosphate + D-Glyceraldehyde  (cytosol)
   Genes: EBAPG3_RS04040

2. GDP-L-fucose:NADP+ 4-oxidoreductase (3,5-epimerizing), EC 1.1.1.271
   NADP + GDP-L-fucose <=> NADPH + H+ + GDP-4-dehydro-D-rhamnose  (cytosol)
   Genes: EBAPG3_RS01460

3. D-Mannose 6-phosphate 1,6-phosphomutase, EC 5.4.2.8
   D-mannose-6-phosphate <=> D-Mannose1-phosphate  (cytosol)
   Genes: EBAPG3_RS12675

4. GDP:D-mannose-1-phosphate guanylyltransferase, EC 2.7.7.22
   GDP + D-Mannose1-phosphate <=> Phosphate + GDP-mannose  (cytosol)
   Genes: EBAPG3_RS01405

5. GDP-mannose 4,6-hydro-lyase (GDP-4-dehydro-6-deoxy-D-mannose-forming), EC 4.2.1.47
   GDP-mannose => H2O + GDP-4-dehydro-D-rhamnose  (cytosol)
   Genes: EBAPG3_RS01465